One subsystem of Path2Models BMID000000141120, a genome-scale metabolic model of Roseobacter litoralis (strain ATCC 49566 / DSM 6996 / JCM 21268 / NBRC 15278 / OCh 149): 10 reactions and 14 genes.
The model assigns no subsystems; reactions are grouped by the KEGG pathway of their KEGG reaction, so a group may be only a fragment of its pathway. Arrows are two-way because the pipeline did not curate directions.

reaction | equation | compartment | EC | gene rule | PMID
(S)-3-Hydroxybutanoyl-CoA hydro-lyase | H2O + crotonoyl-CoA(4-) ⇌ (S)-3-hydroxybutanoyl-CoA(4-) | intracellular | 4.2.1.-, 4.2.1.116, 4.2.1.17, 4.2.1.55 | RLO149_c004640 or RLO149_c044580 or MetaCyc_GJEH_2425_MONOMER or MetaCyc_GJEH_2951_MONOMER or MetaCyc_GJEH_4268_MONOMER or MetaCyc_GJEH_4426_MONOMER | -
benzamide hydro-lyase | H2O + benzonitrile ⇌ benzamide | intracellular | 4.2.1.84 | RLO149_c010030 or RLO149_c010040 | -
Acylamide aminohydrolase | H2O + benzamide ⇌ NH4(+) + benzoate | intracellular | 3.5.1.13, 3.5.1.4, 3.5.5.1 | RLO149_c028370 | -
benzoyl-CoA:acceptor oxidoreductase | 2 H(+) + reduced ferredoxin + 4-hydroxybenzoyl-CoA(4-) ⇌ oxidized ferredoxin + H2O + benzoyl-CoA | intracellular | 1.3.7.9 | - | -
4-Hydroxybenzoate:CoA ligase (AMP-forming) | diphosphate(3-) + AMP + 4-hydroxybenzoyl-CoA(4-) ⇌ CoA + 4-hydroxybenzoate + ATP | intracellular | 6.2.1.27 | MetaCyc_GJEH_4031_MONOMER | -
4-Hydroxybenzaldehyde:NADP+ oxidoreductase | H2O + NADP(+) + 4-hydroxybenzaldehyde ⇌ 2 H(+) + 4-hydroxybenzoate + NADPH | intracellular | 1.2.1.-, 1.2.1.64, 1.2.1.7 | - | -
mandelate racemase | (S)-mandelate ⇌ (R)-mandelate | intracellular | 5.1.2.2 | MetaCyc_GJEH_2134_MONOMER or MetaCyc_GJEH_3827_MONOMER | -
vanillate:oxygen oxidoreductase (demethylating) | H2O + 3,4-dihydroxybenzoate + formaldehyde + NAD(+) ⇌ H(+) + NADH(2-) + dioxygen + vanillate | intracellular | 1.14.13.82 | RLO149_c007670 or RLO149_c021020 | -
R07668 | H(+) + cob(I)alamin + vanillate ⇌ 3,4-dihydroxybenzoate + Methylcobalamin | intracellular | 2.1.1.- | RLO149_c007670 or RLO149_c021020 | -
RXN-2.c | 3,4-dihydroxybenzoate + 5-methyltetrahydrofolate(2-) ⇌ (6S)-5,6,7,8-tetrahydrofolate + vanillate | intracellular | 2.1.1.- | RLO149_c007670 or RLO149_c021020 | -

Subsystem: Aminobenzoate degradation